Glycine, serine and threonine metabolism in an organism or community that the file does not name
Subsystem of bin99.mdl (vicru93/Community-scale-metabolic-modelling-in-AD), a genome-scale metabolic model of an organism or community that the file does not name. It holds 17 reactions and 31 genes.
The model file names no subsystems; reactions are grouped by the subsystem or pathway that their identifiers have in BiGG, VMH, KEGG or MetaCyc, so a group may be only a fragment of its pathway.

reaction | equation | compartment | EC | gene rule | PMID
ATP:L-aspartate 4-phosphotransferase | ATP + L-Aspartate <-> ADP + 4-Phospho-L-aspartate | cytosol | 2.7.2.4 | bin99.fa_assembly.RAST.CDS.309_mRNA and bin99.fa_assembly.RAST.CDS.309 | -
L-Aspartate-4-semialdehyde:NADP+ oxidoreductase (phosphorylating) | NADPH + H+ + 4-Phospho-L-aspartate -> NADP + Phosphate + L-Aspartate4-semialdehyde | cytosol | 1.2.1.11 | bin99.fa_assembly.RAST.CDS.1754_mRNA and bin99.fa_assembly.RAST.CDS.1754 | -
L-Homoserine:NAD+ oxidoreductase | NAD + L-Homoserine <-> NADH + H+ + L-Aspartate4-semialdehyde | cytosol | 1.1.1.3 | bin99.fa_assembly.RAST.CDS.308 and bin99.fa_assembly.RAST.CDS.308_mRNA | -
L-Homoserine:NADP+ oxidoreductase | NADP + L-Homoserine <-> NADPH + H+ + L-Aspartate4-semialdehyde | cytosol | 1.1.1.3 | bin99.fa_assembly.RAST.CDS.308 and bin99.fa_assembly.RAST.CDS.308_mRNA | -
ATP:(R)-glycerate 3-phosphotransferase | ATP + Glycerate -> ADP + H+ + 3-Phosphoglycerate | cytosol | 2.7.1.31 | bin99.fa_assembly.RAST.CDS.798 and bin99.fa_assembly.RAST.CDS.798_mRNA | -
3-Phospho-D-glycerate:NAD+ 2-oxidoreductase | NAD + 3-Phosphoglycerate <-> NADH + H+ + 3-Phosphonooxypyruvate | cytosol | 1.1.1.95 | bin99.fa_assembly.RAST.CDS.1000_mRNA and bin99.fa_assembly.RAST.CDS.1660 and bin99.fa_assembly.RAST.CDS.1000 and bin99.fa_assembly.RAST.CDS.1660_mRNA | -
3-Phosphoserine:2-oxoglutarate aminotransferase | 2-Oxoglutarate + phosphoserine <-> L-Glutamate + 3-Phosphonooxypyruvate | cytosol | 2.6.1.52 | bin99.fa_assembly.RAST.CDS.1001 and bin99.fa_assembly.RAST.CDS.1001_mRNA | -
Sarcosine:oxygen oxidoreductase (demethylating) | H2O + O2 + Sarcosine -> H2O2 + Glycine + Formaldehyde | cytosol | 1.5.3.1 | bin99.fa_assembly.RAST.CDS.488 and bin99.fa_assembly.RAST.CDS.488_mRNA | -
5,10-Methylenetetrahydrofolate:glycine hydroxymethyltransferase | H2O + Glycine + 5-10-Methylenetetrahydrofolate <-> L-Serine + Tetrahydrofolate | cytosol | 2.1.2.1 | bin99.fa_assembly.RAST.CDS.1295_mRNA and bin99.fa_assembly.RAST.CDS.1295 | -
L-serine ammonia-lyase | L-Serine -> NH3 + Pyruvate | cytosol | 4.3.1.19, 4.3.1.17 | bin99.fa_assembly.RAST.CDS.1500 | -
S-aminomethyldihydrolipoylprotein:(6S)-tetrahydrofolate aminomethyltransferase (ammonia-forming) | Tetrahydrofolate + S-Aminomethyldihydrolipoylprotein -> NH3 + 5-10-Methylenetetrahydrofolate + Dihydrolipolprotein | cytosol | 2.1.2.10 | bin99.fa_assembly.RAST.CDS.1184_mRNA and bin99.fa_assembly.RAST.CDS.1183 and bin99.fa_assembly.RAST.CDS.1184 and bin99.fa_assembly.RAST.CDS.1183_mRNA | -
glycine:lipoylprotein oxidoreductase (decarboxylating and acceptor-aminomethylating) | Glycine + H+ + Lipoylprotein -> CO2 + S-Aminomethyldihydrolipoylprotein | cytosol | 1.4.4.2 | (bin99.fa_assembly.RAST.CDS.1186_mRNA and bin99.fa_assembly.RAST.CDS.1186) or (bin99.fa_assembly.RAST.CDS.1185_mRNA and bin99.fa_assembly.RAST.CDS.1185) | -
Succinyl-CoA:glycine C-succinyl-transferase(decarboxylating) | Glycine + H+ + Succinyl-CoA -> CoA + CO2 + 5-Aminolevulinate | cytosol | 2.3.1.37 | - | -
choline dehydrogenase | NAD + Choline <-> NADH + H+ + Betaine aldehyde | cytosol | 1.1.1.1 | bin99.fa_assembly.RAST.CDS.1478 and bin99.fa_assembly.RAST.CDS.1478_mRNA | -
ATP:L-homoserine O-phosphotransferase | ATP + L-Homoserine -> ADP + H+ + O-Phospho-L-homoserine | cytosol | 2.7.1.39 | - | -
O-phospho-L-homoserine phosphate-lyase (adding water;L-threonine-forming) | H2O + O-Phospho-L-homoserine -> Phosphate + L-Threonine | cytosol | 4.2.3.1, 4.2.99.2 | bin99.fa_assembly.RAST.CDS.519 and bin99.fa_assembly.RAST.CDS.519_mRNA | -
L-threonine ammonia-lyase (2-oxobutanoate-forming) | L-Threonine -> NH3 + 2-Oxobutyrate | cytosol | 4.3.1.19 | bin99.fa_assembly.RAST.CDS.1500 | -